A KEGG organism pathway
Organism: Enterobacter hormaechei subsp. hoffmannii ECR091 (Prokaryotes > Bacteria > Enterobacteria > Enterobacter)
Genes are placed on KEGG's reference pathway by orthology. The organism may not use every step.

## Reaction sequence 1
Step 1: Sulfate <=> Adenylyl sulfate. ATP + Sulfate <=> Diphosphate + Adenylyl sulfate (R00529, EC 2.7.7.4). Catalysed by sulfate adenylyltransferase subunit 1: cysN (ECR091_16970); sulfate adenylyltransferase subunit 2: ECR091_16975.
Step 2: Adenylyl sulfate => 3'-Phosphoadenylyl sulfate. ATP + Adenylyl sulfate <=> ADP + 3'-Phosphoadenylyl sulfate (R00509, EC 2.7.1.25). Catalysed by adenylylsulfate kinase: ECR091_16965.
Step 3: 3'-Phosphoadenylyl sulfate => Sulfite. Thioredoxin + 3'-Phosphoadenylyl sulfate <=> Thioredoxin disulfide + Sulfite + Adenosine 3',5'-bisphosphate (R02021, EC 1.8.4.8). Catalysed by phosphoadenosine phosphosulfate reductase: ECR091_16990.
Step 4: Sulfite <=> Hydrogen sulfide. Hydrogen sulfide + 3 NADP+ + 3 H2O <=> Sulfite + 3 NADPH + 3 H+ (R00858, EC 1.8.1.2). Catalysed by sulfite reductase (NADPH) flavoprotein alpha-component: cysJ (ECR091_17000); sulfite reductase (NADPH) hemoprotein beta-component: ECR091_16995.

## Reaction sequence 2
Step 1: L-Serine => O-Acetyl-L-serine. L-Serine + Acetyl-CoA <=> O-Acetyl-L-serine + CoA (R00586, EC 2.3.1.30). Catalysed by serine O-acetyltransferase: cysE (ECR091_00955).
Step 2: O-Acetyl-L-serine + Hydrogen sulfide => L-Cysteine. O-Acetyl-L-serine + Hydrogen sulfide <=> L-Cysteine + Acetate (R00897, EC 2.5.1.47). Catalysed by cysteine synthase: ECR091_05050, ECR091_15410.

## Further reactions
- 3'-Phosphoadenylyl sulfate => Adenylyl sulfate. 3'-Phosphoadenylyl sulfate + H2O <=> Adenylyl sulfate + Orthophosphate (R00508, EC 3.1.3.7). Catalysed by 3'(2'), 5'-bisphosphate nucleotidase: ECR091_02450.
- O-Succinyl-L-homoserine + Hydrogen sulfide => Succinate + L-Homocysteine. O-Succinyl-L-homoserine + Hydrogen sulfide <=> L-Homocysteine + Succinate (R01288, EC 2.5.1.48). Catalysed by cystathionine gamma-synthase: ECR091_21445.
- Dimethyl sulfoxide => Dimethyl sulfide. Dimethyl sulfide + Menaquinone + H2O <=> Dimethyl sulfoxide + Menaquinol (R09501, EC 1.8.5.3). Catalysed by anaerobic dimethyl sulfoxide reductase subunit A: ECR091_07405; anaerobic dimethyl sulfoxide reductase subunit B: ECR091_07410, ECR091_09810; anaerobic dimethyl sulfoxide reductase subunit C: ECR091_07415.
- Thiosulfate => Sulfite. Thiosulfate + Cyanide ion <=> Sulfite + Thiocyanate (R01931, EC 2.8.1.1). Catalysed by thiosulfate/3-mercaptopyruvate sulfurtransferase: sseA (ECR091_15840); thiosulfate sulfurtransferase: glpE (ECR091_20455).
- L-Homoserine => O-Succinyl-L-homoserine. Succinyl-CoA + L-Homoserine <=> CoA + O-Succinyl-L-homoserine (R01777, EC 2.3.1.46). Catalysed by homoserine O-succinyltransferase/O-acetyltransferase: ECR091_01530.
- Taurine => Sulfite. Taurine + 2-Oxoglutarate + Oxygen <=> Sulfite + Aminoacetaldehyde + Succinate + CO2 (R05320, EC 1.14.11.17). Catalysed by taurine dioxygenase: tauD (ECR091_04615).
- Alkanesulfonate => Sulfite. Alkanesulfonate + Reduced FMN + Oxygen <=> Aldehyde + FMN + Sulfite + H2O (R07210, EC 1.14.14.5). Catalysed by FMN reductase: ECR091_07600; alkanesulfonate monooxygenase: ECR091_07590.
- Methanesulfonic acid => Sulfite. Methanesulfonic acid + Reduced FMN + Oxygen <=> FMN + Sulfite + H2O + Formaldehyde (R10206, EC 1.14.14.34, 1.14.14.5). Catalysed by FMN reductase: ECR091_07600; alkanesulfonate monooxygenase: ECR091_07590.

## Other genes on the map
- ECR091_15455: thiosulfate transporter subunit [K02048]
- ECR091_21545: sulfate transporter subunit [K23163]
- ECR091_15450: sulfate/thiosulfate transporter subunit [K02046]
- cysW (ECR091_15445): sulfate/thiosulfate transporter permease subunit [K02047]
- ECR091_15440: sulfate/thiosulfate transporter subunit [K02045; EC 7.3.2.3]
- tauA (ECR091_04600): taurine ABC transporter substrate-binding protein [K15551]
- ECR091_04610: taurine transporter subunit [K15552]
- tauB (ECR091_04605): taurine transporter ATP-binding subunit [K10831; EC 7.6.2.7]
- ECR091_07595: alkanesulfonate transporter substrate-binding subunit [K15553]
- ssuC (ECR091_07585): alkanesulfonate transporter permease subunit [K15554]
- ssuB (ECR091_07580): aliphatic sulfonates transport ATP-binding subunit [K15555; EC 7.6.2.14]

The pathway described above: Sulfur metabolism - Enterobacter hormaechei subsp. hoffmannii ECR091
KEGG pathway eclc00920
Class: Metabolism > Energy metabolism

Sulfur is an essential element for life and the metabolism of organic sulfur compounds plays an important role in the global sulfur cycle. Sulfur occurs in various oxidation states ranging from +6 in sulfate to -2 in sulfide (H2S). Sulfate reduction can occur in both an energy consuming assimilatory pathway and an energy producing dissimilatory pathway. The assimilatory pathway, which is found in a wide range of organisms, produces reduced sulfur compounds for the biosynthesis of S-containing amino acids and does not lead to direct excretion of sulfide. In the dissimilatory pathway, which is restricted to obligatory anaerobic bacterial and archaeal lineages, sulfate (or sulfur) is the terminal electron acceptor of the respiratory chain producing large quantities of inorganic sulfide. Both pathways start from the activation of sulfate by reaction with ATP to form adenylyl sulfate (APS). In the assimilatory pathway APS is converted to 3'-phosphoadenylyl sulfate (PAPS) and then reduced to sulfite, and sulfite is further reduced to sulfide by the assimilatory sulfite reductase. In the dissimilatory pathway APS is directly reduced to sulfite, and sulfite is further reduced to sulfide by the dissimilatory sulfite reductase. The capacity for oxidation of sulfur is quite widespread among bacteria and archaea, comprising phototrophs and chemolithoautotrophs. The SOX (sulfur-oxidation) system is a well-known sulfur oxidation pathway and is found in both photosynthetic and non-photosynthetic sulfur-oxidizing bacteria. Green sulfur bacteria and purple sulfur bacteria carry out anoxygenic photosynthesis with reduced sulfur compounds such as sulfide and elemental sulfur, as well as thiosulfate (in some species with the SOX system), as the electron donor for photoautotrophic growth. In some chemolithoautotrophic sulfur oxidizers (such as Thiobacillus denitrificans), it has been suggested that dissimilatory sulfur reduction enzymes operate in the reverse direction, forming a sulfur oxidation pathway from sulfite to APS and then to sulfate.

## Modules complete in this genome
- Cysteine biosynthesis, serine => cysteine (M00021)
- Assimilatory sulfate reduction, sulfate => H2S (M00176)
